Metabolic pathways - Cellulosimicrobium cellulans (part 6 of 7)
KEGG pathway cceu01100
Organism: Cellulosimicrobium cellulans (Prokaryotes > Bacteria > Actinomycetota > Cellulosimicrobium)
Genes are placed on KEGG's reference pathway by orthology. The organism may not use every step.

Further reactions:
  CDP <=> CMP. ATP + CMP <=> ADP + CDP (R00512, EC 2.7.4.25). Catalysed by CMP/dCMP kinase: CBR64_19035.
  dCTP <=> dUTP. dCTP + H2O <=> dUTP + Ammonia (R02325, EC 3.5.4.13). Catalysed by dCTP deaminase: CBR64_10685.
  dUDP <=> dUMP. ATP + dUMP <=> ADP + dUDP (R02098, EC 2.7.4.9). Catalysed by dTMP kinase: CBR64_11975.
  dUTP <=> UTP. UTP + Formate <=> dUTP + CO2 + H2O (R11635, EC 1.1.98.6). Catalysed by ribonucleoside-triphosphate reductase (formate): CBR64_10300.
  CTP <=> dCTP. CTP + Formate <=> dCTP + CO2 + H2O (R11636, EC 1.1.98.6). Catalysed by ribonucleoside-triphosphate reductase (formate): CBR64_10300.
  L-Serine <=> L-Cysteine. L-Serine + Hydrogen sulfide <=> L-Cysteine + H2O (R00891, EC 4.2.1.22). Catalysed by cystathionine beta-synthase: CBR64_02900, CBR64_11265.
  L-Serine <=> 5,10-Methylenetetrahydromethanopterin. L-Serine + 5,6,7,8-Tetrahydromethanopterin <=> 5,10-Methylenetetrahydromethanopterin + Glycine + H2O (R09099, EC 2.1.2.1). Catalysed by glycine hydroxymethyltransferase: CBR64_14220.
  D-Glycerate <=> 2-Hydroxy-3-oxopropanoate. D-Glycerate + NAD+ <=> 2-Hydroxy-3-oxopropanoate + NADH + H+ (R01745, EC 1.1.1.60). Catalysed by 2-hydroxy-3-oxopropionate reductase: CBR64_01365.
  D-Glycerate <=> 2-Hydroxy-3-oxopropanoate. D-Glycerate + NADP+ <=> 2-Hydroxy-3-oxopropanoate + NADPH + H+ (R01747, EC 1.1.1.60). Catalysed by 2-hydroxy-3-oxopropionate reductase: CBR64_01365.
  Chitin <=> N-Acetyl-D-glucosamine. Chitin + H2O <=> N-Acetyl-D-glucosamine + Chitin (R01206, EC 3.2.1.14). Catalysed by chitinase: CBR64_04420, CBR64_04425, CBR64_05045, CBR64_07540, CBR64_13415, CBR64_16145.
  Chitin <=> Chitobiose. Chitin + H2O <=> Chitobiose + Chitin (R02334, EC 3.2.1.14). Catalysed by chitinase: CBR64_04420, CBR64_04425, CBR64_05045, CBR64_07540, CBR64_13415, CBR64_16145.
  Chitobiose <=> N-Acetyl-D-glucosamine. Chitobiose + H2O <=> 2 N-Acetyl-D-glucosamine (R00022, EC 3.2.1.52). Catalysed by beta-N-acetylhexosaminidase: CBR64_06200; hexosaminidase: CBR64_02715, CBR64_03455, CBR64_14335.
  Chitobiose <=> N-Acetyl-alpha-D-glucosamine 1-phosphate. Chitobiose + Orthophosphate <=> N-Acetyl-D-glucosamine + N-Acetyl-alpha-D-glucosamine 1-phosphate (R09942, EC 2.4.1.280). Catalysed by N,N'-diacetylchitobiose phosphorylase: CBR64_03495.
  Uroporphyrinogen I <=> Coproporphyrinogen I. Uroporphyrinogen I <=> Coproporphyrinogen I + 4 CO2 (R04972, EC 4.1.1.37). Catalysed by uroporphyrinogen decarboxylase: CBR64_09705.
  Heme <=> Heme O. Heme + H2O + trans,trans-Farnesyl diphosphate <=> Heme O + Diphosphate (R07411, EC 2.5.1.141). Catalysed by heme o synthase: CBR64_19070.
  Heme O <=> Heme A. Heme O + H2O + 2 Acceptor <=> Heme A + 2 Reduced acceptor (R07412, EC 1.17.99.9). Catalysed by heme a synthase: CBR64_17305.
  Heme <=> Biliverdin. Heme + 6 Reduced ferredoxin + 3 Oxygen + 6 H+ <=> Biliverdin + Fe2+ + CO + 6 Oxidized ferredoxin + 3 H2O (R11579, EC 1.14.15.20). Catalysed by heme oxygenase (biliverdin-producing, ferredoxin): CBR64_10370.
  Hydroxyproline <=> L-1-Pyrroline-3-hydroxy-5-carboxylate. Hydroxyproline + NAD+ <=> L-1-Pyrroline-3-hydroxy-5-carboxylate + NADH + H+ (R03291, EC 1.5.1.2). Catalysed by pyrroline-5-carboxylate reductase: CBR64_12800.
  Hydroxyproline <=> L-1-Pyrroline-3-hydroxy-5-carboxylate. Hydroxyproline + NADP+ <=> L-1-Pyrroline-3-hydroxy-5-carboxylate + NADPH + H+ (R03293, EC 1.5.1.2). Catalysed by pyrroline-5-carboxylate reductase: CBR64_12800.
  alpha-D-Ribose 1-phosphate <=> D-Ribose 5-phosphate (R01057, EC 5.4.2.2). Catalysed by phosphoglucomutase: CBR64_10270.
  UMP <=> UTP. UTP + H2O <=> UMP + Diphosphate (R00662, EC 3.6.1.-). Catalysed by nucleoside triphosphate pyrophosphatase: CBR64_15340.
  UMP <=> Uridine. UMP + H2O <=> Uridine + Orthophosphate (R00963, EC 3.1.3.5, 3.1.3.-). Catalysed by 5'-nucleotidase: CBR64_00795, CBR64_11345; 5'-nucleotidase: CBR64_10855; 5'/3'-nucleotidase: CBR64_11490; pyrimidine 5'-nucleotidase: CBR64_17550.
  UMP <=> Uracil. UMP + Diphosphate <=> Uracil + 5-Phospho-alpha-D-ribose 1-diphosphate (R00966, EC 2.4.2.9). Catalysed by uracil phosphoribosyltransferase: CBR64_05105; pyrimidine operon attenuation protein / uracil phosphoribosyltransferase: CBR64_18220.
  UMP <=> Uridine. UTP + Uridine <=> UDP + UMP (R00967). Catalysed by uridine kinase: CBR64_12140.
  UMP <=> Uridine. GTP + Uridine <=> GDP + UMP (R00968, EC 2.7.1.48). Catalysed by uridine kinase: CBR64_12140.
  UMP <=> Uridine. ITP + Uridine <=> IDP + UMP (R00970). Catalysed by uridine kinase: CBR64_12140.
  UMP <=> Uridine. dGTP + Uridine <=> dGDP + UMP (R01880). Catalysed by uridine kinase: CBR64_12140.
  UMP <=> Uridine. dTTP + Uridine <=> dTDP + UMP (R02097). Catalysed by uridine kinase: CBR64_12140.
  UMP <=> Uridine. dCTP + Uridine <=> dCDP + UMP (R02327). Catalysed by uridine kinase: CBR64_12140.
  UMP <=> Uridine. dUTP + Uridine <=> dUDP + UMP (R02332). Catalysed by uridine kinase: CBR64_12140.
  Thiamin diphosphate <=> Thiamin monophosphate. Thiamin diphosphate + H2O <=> Thiamin monophosphate + Orthophosphate (R00615, EC 3.6.1.-). Catalysed by ribosome biogenesis GTPase / thiamine phosphate phosphatase: CBR64_02120.
  Thiamin diphosphate <=> Thiamin triphosphate. Thiamin diphosphate + ADP <=> Thiamin triphosphate + AMP (R11319, EC 2.7.4.3). Catalysed by adenylate kinase: CBR64_13590.
  Inositol 1-phosphate <=> myo-Inositol. Inositol 1-phosphate + H2O <=> myo-Inositol + Orthophosphate (R01185, EC 3.1.3.25). Catalysed by myo-inositol-1(or 4)-monophosphatase: CBR64_17460, CBR64_18500.
  myo-Inositol <=> 2,4,6/3,5-Pentahydroxycyclohexanone. myo-Inositol + NAD+ <=> 2,4,6/3,5-Pentahydroxycyclohexanone + NADH + H+ (R01183, EC 1.1.1.18). Catalysed by myo-inositol 2-dehydrogenase / D-chiro-inositol 1-dehydrogenase: CBR64_08445, CBR64_08450.
  2,4,6/3,5-Pentahydroxycyclohexanone <=> 3D-3,5/4-Trihydroxycyclohexane-1,2-dione. 2,4,6/3,5-Pentahydroxycyclohexanone <=> 3D-3,5/4-Trihydroxycyclohexane-1,2-dione + H2O (R02782, EC 4.2.1.44). Catalysed by inosose dehydratase: CBR64_08730.
  1-Phosphatidyl-D-myo-inositol <=> Phosphatidyl-myo-inositol monomannoside. GDP-D-mannose + 1-Phosphatidyl-D-myo-inositol <=> GDP + Phosphatidyl-myo-inositol monomannoside (R12038, EC 2.4.1.345). Catalysed by phosphatidyl-myo-inositol alpha-mannosyltransferase: CBR64_17960.
  Menaquinone <=> Menaquinol. Menaquinone + H+ + NADH <=> Menaquinol + NAD+ (R02964, EC 1.6.5.2). Catalysed by NAD(P)H dehydrogenase (quinone): CBR64_08000, CBR64_14600.
  2-Polyprenyl-6-methoxy-1,4-benzoquinone <=> 2-Polyprenyl-3-methyl-6-methoxy-1,4-benzoquinone. 2-Polyprenyl-6-methoxy-1,4-benzoquinone + S-Adenosyl-L-methionine <=> 2-Polyprenyl-3-methyl-6-methoxy-1,4-benzoquinone + S-Adenosyl-L-homocysteine (R08774). Catalysed by demethylmenaquinone methyltransferase / 2-methoxy-6-polyprenyl-1,4-benzoquinol methylase: CBR64_13060.
  Links Ubiquinol and Ubiquinone. 2 Ubiquinol + Oxygen + 4 H+ <=> 2 Ubiquinone + 2 H2O + 4 H+ (R11325, EC 7.1.1.7). Catalysed by cytochrome bd ubiquinol oxidase subunit I: CBR64_00805; cytochrome bd ubiquinol oxidase subunit II: CBR64_00810.
  meso-2,6-Diaminoheptanedioate <=> UDP-N-acetylmuramoyl-L-alanyl-gamma-D-glutamyl-meso-2,6-diaminopimelate. ATP + UDP-N-acetylmuramoyl-L-alanyl-D-glutamate + meso-2,6-Diaminoheptanedioate <=> ADP + Orthophosphate + UDP-N-acetylmuramoyl-L-alanyl-gamma-D-glutamyl-meso-2,6-diaminopimelate (R02788, EC 6.3.2.13). Catalysed by UDP-N-acetylmuramoyl-L-alanyl-D-glutamate--2,6-diaminopimelate ligase: CBR64_16875.
  UDP-N-acetylmuramoyl-L-alanyl-gamma-D-glutamyl-meso-2,6-diaminopimelate <=> UDP-N-acetylmuramoyl-L-alanyl-D-glutamyl-6-carboxy-L-lysyl-D-alanyl-D-alanine. ATP + UDP-N-acetylmuramoyl-L-alanyl-gamma-D-glutamyl-meso-2,6-diaminopimelate + D-Alanyl-D-alanine <=> ADP + Orthophosphate + UDP-N-acetylmuramoyl-L-alanyl-D-glutamyl-6-carboxy-L-lysyl-D-alanyl-D-alanine (R04617, EC 6.3.2.10). Catalysed by UDP-N-acetylmuramoyl-tripeptide--D-alanyl-D-alanine ligase: CBR64_16880.
  UDP-N-acetylmuramoyl-L-alanyl-D-glutamyl-6-carboxy-L-lysyl-D-alanyl-D-alanine <=> Undecaprenyl-diphospho-N-acetylmuramoyl-L-alanyl-D-glutamyl-meso-2,6-diaminopimeloyl-D-alanyl-D-alanine. UDP-N-acetylmuramoyl-L-alanyl-D-glutamyl-6-carboxy-L-lysyl-D-alanyl-D-alanine + di-trans,poly-cis-Undecaprenyl phosphate <=> UMP + Undecaprenyl-diphospho-N-acetylmuramoyl-L-alanyl-D-glutamyl-meso-2,6-diaminopimeloyl-D-alanyl-D-alanine (R05630, EC 2.7.8.13). Catalysed by phospho-N-acetylmuramoyl-pentapeptide-transferase: CBR64_16885.
  Undecaprenyl-diphospho-N-acetylmuramoyl-L-alanyl-D-glutamyl-meso-2,6-diaminopimeloyl-D-alanyl-D-alanine <=> Undecaprenyl-diphospho-N-acetylmuramoyl-(N-acetylglucosamine)-L-alanyl-D-glutamyl-meso-2,6-diaminopimeloyl-D-alanyl-D-alanine. Undecaprenyl-diphospho-N-acetylmuramoyl-L-alanyl-D-glutamyl-meso-2,6-diaminopimeloyl-D-alanyl-D-alanine + UDP-N-acetyl-alpha-D-glucosamine <=> Undecaprenyl-diphospho-N-acetylmuramoyl-(N-acetylglucosamine)-L-alanyl-D-glutamyl-meso-2,6-diaminopimeloyl-D-alanyl-D-alanine + UDP (R05032, EC 2.4.1.227). Catalysed by UDP-N-acetylglucosamine--N-acetylmuramyl-(pentapeptide) pyrophosphoryl-undecaprenol N-acetylglucosamine transferase: CBR64_15410.
  Sucrose <=> D-Glucose + D-Fructose. Sucrose + H2O <=> D-Fructose + D-Glucose (R00801, EC 3.2.1.10, 3.2.1.20). Catalysed by oligo-1,6-glucosidase: CBR64_01265; alpha-glucosidase: CBR64_00195, CBR64_00220, CBR64_02705, CBR64_10615.
  alpha,alpha-Trehalose <=> D-Glucose. alpha,alpha-Trehalose + Orthophosphate <=> D-Glucose + beta-D-Glucose 1-phosphate (R02727, EC 2.4.1.64). Catalysed by alpha,alpha-trehalose phosphorylase: CBR64_01615.
  UDP-glucose <=> alpha,alpha'-Trehalose 6-phosphate. UDP-glucose + alpha-D-Glucose 6-phosphate <=> UDP + alpha,alpha'-Trehalose 6-phosphate (R02737, EC 2.4.1.15). Catalysed by trehalose 6-phosphate synthase: CBR64_03900.
  alpha,alpha'-Trehalose 6-phosphate <=> alpha,alpha-Trehalose. alpha,alpha'-Trehalose 6-phosphate + H2O <=> alpha,alpha-Trehalose + Orthophosphate (R02778, EC 3.1.3.12). Catalysed by trehalose 6-phosphate phosphatase: CBR64_03905.
  Cellulose <=> Cellobiose. Cellulose + H2O <=> Cellulose + Cellobiose (R02886, EC 3.2.1.91). Catalysed by cellulose 1,4-beta-cellobiosidase: CBR64_15930.
  Cellobiose <=> D-Glucose. Cellobiose + H2O <=> 2 D-Glucose (R00306, EC 3.2.1.21). Catalysed by beta-glucosidase: CBR64_04720, CBR64_09465, CBR64_09475, CBR64_09480; beta-glucosidase: CBR64_01855, CBR64_02630, CBR64_07430.
  Cellulose <=> Cellodextrin. Cellulose + H2O <=> Cellulose + Cellodextrin (R11307, EC 3.2.1.4). Catalysed by endoglucanase: CBR64_04825, CBR64_09750, CBR64_15905.
  Cellodextrin <=> Cellobiose. Cellodextrin + (n-2) H2O <=> (n-2) D-Glucose + Cellobiose (R02887, EC 3.2.1.21). Catalysed by beta-glucosidase: CBR64_04720, CBR64_09465, CBR64_09475, CBR64_09480; beta-glucosidase: CBR64_01855, CBR64_02630, CBR64_07430.
  Cellodextrin <=> Cellobiose (R11308, EC 3.2.1.4, 3.2.1.91). Catalysed by endoglucanase: CBR64_04825, CBR64_09750, CBR64_15905; cellulose 1,4-beta-cellobiosidase: CBR64_15930.
  beta-D-Glucoside <=> D-Glucose. beta-D-Glucoside + H2O <=> D-Glucose + ROH (R03527, EC 3.2.1.21). Catalysed by beta-glucosidase: CBR64_04720, CBR64_09465, CBR64_09475, CBR64_09480; beta-glucosidase: CBR64_01855, CBR64_02630, CBR64_07430.
  D-Glucuronolactone <=> D-Glucarate. D-Glucuronolactone + NAD+ + 2 H2O <=> D-Glucarate + NADH + H+ (R02957, EC 1.2.1.3). Catalysed by aldehyde dehydrogenase (NAD+): CBR64_15200.
  L-Arabinose <=> L-Ribulose (R01761, EC 5.3.1.4). Catalysed by L-arabinose isomerase: CBR64_12820.
  O-Succinyl-L-homoserine <=> 2-Oxobutanoate. O-Succinyl-L-homoserine + H2O <=> 2-Oxobutanoate + Succinate + Ammonia (R00999, EC 2.5.1.48). Catalysed by cystathionine gamma-synthase: CBR64_00935, CBR64_02805.
  O-Succinyl-L-homoserine <=> L-Homocysteine. O-Succinyl-L-homoserine + Hydrogen sulfide <=> L-Homocysteine + Succinate (R01288, EC 2.5.1.48, 2.5.1.-). Catalysed by cystathionine gamma-synthase: CBR64_00935, CBR64_02805; O-succinylhomoserine sulfhydrylase: CBR64_10995.
  Indole-3-acetaldehyde <=> Indole-3-acetate. Indole-3-acetaldehyde + NAD+ + H2O <=> Indole-3-acetate + NADH + H+ (R02678, EC 1.2.1.3). Catalysed by aldehyde dehydrogenase (NAD+): CBR64_15200.
  (Indol-3-yl)acetamide <=> Indole-3-acetate. (Indol-3-yl)acetamide + H2O <=> Indole-3-acetate + Ammonia (R03096, EC 3.5.1.4). Catalysed by amidase: CBR64_14840, CBR64_18975.
  L-Formylkynurenine <=> Formylanthranilate. L-Formylkynurenine + H2O <=> Formylanthranilate + L-Alanine (R03936, EC 3.7.1.3). Catalysed by kynureninase: CBR64_05835.
  Anthranilate <=> L-Kynurenine. L-Kynurenine + H2O <=> Anthranilate + L-Alanine (R00987, EC 3.7.1.3). Catalysed by kynureninase: CBR64_05835.
  3-Hydroxyanthranilate <=> Cinnavalininate. 2 3-Hydroxyanthranilate + 4 Oxygen <=> Cinnavalininate + 2 Superoxide + 2 Hydrogen peroxide + 2 H+ (R02670, EC 1.11.1.6). Catalysed by catalase: CBR64_17060.
  Nicotinate D-ribonucleotide <=> Nicotinate. Nicotinate D-ribonucleotide + Diphosphate + ADP + Orthophosphate <=> Nicotinate + 5-Phospho-alpha-D-ribose 1-diphosphate + ATP + H2O + H+ (R01724, EC 6.3.4.21). Catalysed by nicotinate phosphoribosyltransferase: CBR64_15565.
  Nicotinate <=> Nicotinamide. Nicotinamide + H2O <=> Nicotinate + Ammonia (R01268, EC 3.5.1.19). Catalysed by nicotinamidase/pyrazinamidase: CBR64_03440.
  Nicotinate D-ribonucleotide <=> Deamino-NAD+. Deamino-NAD+ + H2O <=> AMP + Nicotinate D-ribonucleotide (R03004, EC 3.6.1.22). Catalysed by NAD+ diphosphatase: CBR64_14400.
  Nicotinate D-ribonucleotide <=> Nicotinate D-ribonucleoside. Nicotinate D-ribonucleotide + H2O <=> Nicotinate D-ribonucleoside + Orthophosphate (R03346, EC 3.1.3.5). Catalysed by 5'-nucleotidase: CBR64_00795, CBR64_11345; 5'-nucleotidase: CBR64_10855; 5'/3'-nucleotidase: CBR64_11490.
  Nicotinate D-ribonucleoside <=> Nicotinate. Nicotinate D-ribonucleoside + Orthophosphate <=> Nicotinate + alpha-D-Ribose 1-phosphate + H+ (R02295, EC 2.4.2.1). Catalysed by purine-nucleoside phosphorylase: CBR64_15215.
  NAD+ <=> NADP+. ATP + NAD+ <=> ADP + NADP+ (R00104, EC 2.7.1.23). Catalysed by NAD+ kinase: CBR64_17240.
  NAD+ <=> NADP+. NADPH + NAD+ + H+ <=> NADP+ + NADH + H+ (R13176, EC 7.1.1.1). Catalysed by proton-translocating NAD(P)+ transhydrogenase subunit alpha: CBR64_09570; proton-translocating NAD(P)+ transhydrogenase subunit beta: CBR64_09565.
  dGDP <=> dGTP. dGTP + Pyruvate <=> dGDP + Phosphoenolpyruvate (R01858, EC 2.7.1.40). Catalysed by pyruvate kinase: CBR64_19280.
  dGDP <=> dGMP. ATP + dGMP <=> ADP + dGDP (R02090, EC 2.7.4.8). Catalysed by guanylate kinase: CBR64_18260.
  dCDP <=> dCMP. ATP + dCMP <=> ADP + dCDP (R01665, EC 2.7.4.25). Catalysed by CMP/dCMP kinase: CBR64_19035.
  Links Enzyme N6-(lipoyl)lysine + 4-Methyl-2-oxopentanoate and [Dihydrolipoyllysine-residue (2-methylpropanoyl)transferase] S-(3-methylbutanoyl)dihydrolipoyllysine. 4-Methyl-2-oxopentanoate + Enzyme N6-(lipoyl)lysine <=> [Dihydrolipoyllysine-residue (2-methylpropanoyl)transferase] S-(3-methylbutanoyl)dihydrolipoyllysine + CO2 (R01702, EC 1.2.4.4). Catalysed by 2-oxoisovalerate dehydrogenase E1 component subunit alpha: CBR64_09500, CBR64_09805; 2-oxoisovalerate dehydrogenase E1 component subunit beta: CBR64_09505, CBR64_09810.
  1,4-beta-D-Mannan <=> D-Mannose. 1,4-beta-D-Mannan + (n-1) H2O <=> n D-Mannose (R01332, EC 3.2.1.78). Catalysed by mannan endo-1,4-beta-mannosidase: CBR64_01710, CBR64_01715, CBR64_11685.
  L-Alanine <=> Pyruvate. L-Alanine + NAD+ + H2O <=> Pyruvate + Ammonia + NADH + H+ (R00396, EC 1.4.1.1). Catalysed by alanine dehydrogenase: CBR64_19505.
  L-Alanine <=> D-Alanine (R00401, EC 5.1.1.1). Catalysed by alanine racemase: CBR64_13735.
  2,3-Dihydroxytoluene <=> 2-Hydroxy-6-keto-2,4-heptadienoate. 2,3-Dihydroxytoluene + Oxygen <=> 2-Hydroxy-6-keto-2,4-heptadienoate (R04089, EC 1.13.11.2). Catalysed by catechol 2,3-dioxygenase: CBR64_03005.
  4-Guanidinobutanamide <=> 4-Guanidinobutanoate. 4-Guanidinobutanamide + H2O <=> 4-Guanidinobutanoate + Ammonia (R03180, EC 3.5.1.4). Catalysed by amidase: CBR64_14840, CBR64_18975.
  Indole <=> L-Tryptophan. L-Serine + Indole <=> L-Tryptophan + H2O (R00674, EC 4.2.1.20). Catalysed by tryptophan synthase alpha chain: CBR64_19300; tryptophan synthase beta chain: CBR64_19305; tryptophan synthase beta chain: CBR64_15675.
  Pyridoxal phosphate <=> Pyridoxamine phosphate. Pyridoxamine phosphate + H2O + Oxygen <=> Pyridoxal phosphate + Ammonia + Hydrogen peroxide (R00277, EC 1.4.3.5). Catalysed by pyridoxamine 5'-phosphate oxidase: CBR64_00615.
  Pyridoxamine phosphate <=> Pyridoxamine. ATP + Pyridoxamine <=> ADP + Pyridoxamine phosphate (R02493, EC 2.7.1.35). Catalysed by pyridoxine kinase: CBR64_20625.
  D-Gluconic acid <=> 6-Phospho-D-gluconate. ATP + D-Gluconic acid <=> ADP + 6-Phospho-D-gluconate (R01737, EC 2.7.1.12). Catalysed by gluconokinase: CBR64_05610.
  O-Phospho-L-serine <=> L-Cysteine. O-Phospho-L-serine + Hydrogen sulfide <=> L-Cysteine + Orthophosphate (R07274, EC 2.5.1.47). Catalysed by cysteine synthase: CBR64_16045.
  Thiamine <=> 5-(2-Hydroxyethyl)-4-methylthiazole + 4-Amino-5-hydroxymethyl-2-methylpyrimidine. Thiamine + H2O <=> 4-Amino-5-hydroxymethyl-2-methylpyrimidine + 5-(2-Hydroxyethyl)-4-methylthiazole + H+ (R02133, EC 3.5.99.2). Catalysed by thiaminase (transcriptional activator TenA): CBR64_03000.
  4-Amino-5-aminomethyl-2-methylpyrimidine <=> 4-Amino-5-hydroxymethyl-2-methylpyrimidine. 4-Amino-5-aminomethyl-2-methylpyrimidine + H2O <=> 4-Amino-5-hydroxymethyl-2-methylpyrimidine + Ammonia (R09993, EC 3.5.99.2). Catalysed by thiaminase (transcriptional activator TenA): CBR64_03000.
  Tryptamine <=> Indole-3-acetaldehyde. Tryptamine + H2O + Oxygen <=> Indole-3-acetaldehyde + Ammonia + Hydrogen peroxide (R02173, EC 1.4.3.4). Catalysed by monoamine oxidase: CBR64_13805.
  Thymine <=> Thymidine. Thymidine + Orthophosphate <=> Thymine + 2-Deoxy-D-ribose 1-phosphate (R01570, EC 2.4.2.4). Catalysed by thymidine phosphorylase: CBR64_15165.
  Thymidine <=> dTMP. ATP + Thymidine <=> ADP + dTMP (R01567, EC 2.7.1.21). Catalysed by thymidine kinase: CBR64_00790, CBR64_17445.
  dTTP <=> dTMP. dTTP + H2O <=> dTMP + Diphosphate (R11323, EC 3.6.1.-). Catalysed by nucleoside triphosphate pyrophosphatase: CBR64_15340.
  Thymidine <=> dTMP. dTMP + H2O <=> Thymidine + Orthophosphate (R01569, EC 3.1.3.5, 3.1.3.-). Catalysed by 5'-nucleotidase: CBR64_00795, CBR64_11345; 5'-nucleotidase: CBR64_10855; 5'/3'-nucleotidase: CBR64_11490; pyrimidine 5'-nucleotidase: CBR64_17550.
  3-Oxopimeloyl-CoA <=> Glutaryl-CoA. 3-Oxopimeloyl-CoA + CoA <=> Glutaryl-CoA + Acetyl-CoA (R05586, EC 2.3.1.16). Catalysed by acetyl-CoA acyltransferase: CBR64_17600.
  Biotin <=> Biotinyl-5'-AMP. ATP + Biotin <=> Diphosphate + Biotinyl-5'-AMP (R01074, EC 6.3.4.15). Catalysed by BirA family transcriptional regulator, biotin operon repressor / biotin---[acetyl-CoA-carboxylase] ligase: CBR64_15375.
  Biotinyl-5'-AMP <=> Holo-[carboxylase]. Biotinyl-5'-AMP + Apo-[carboxylase] <=> AMP + Holo-[carboxylase] (R05145, EC 6.3.4.15). Catalysed by BirA family transcriptional regulator, biotin operon repressor / biotin---[acetyl-CoA-carboxylase] ligase: CBR64_15375.
  (S)-Ureidoglycine <=> (S)-Ureidoglycolate. (S)-Ureidoglycine + H2O <=> (S)-Ureidoglycolate + Ammonia (R05554, EC 3.5.3.26). Catalysed by (S)-ureidoglycine aminohydrolase: CBR64_01375.
  Urea <=> Urea-1-carboxylate. ATP + Urea + HCO3- <=> ADP + Orthophosphate + Urea-1-carboxylate (R00774, EC 6.3.4.6). Catalysed by urea/guanidine carboxylase: CBR64_03770.
  Urea <=> HCO3-. Urea + 2 H2O <=> HCO3- + 2 Ammonia (R13420, EC 3.5.1.5). Catalysed by urease subunit gamma: CBR64_03830.
  HCO3- <=> CO2. HCO3- + H+ <=> CO2 + H2O (R10092, EC 4.2.1.1). Catalysed by carbonic anhydrase: CBR64_14875.
  ADP-glucose <=> alpha-Maltose 1-phosphate. ADP-glucose + D-Glucose 1-phosphate <=> ADP + alpha-Maltose 1-phosphate (R11530, EC 2.4.1.342). Catalysed by alpha-maltose-1-phosphate synthase: CBR64_19955.
  alpha-Maltose 1-phosphate <=> Amylose. alpha-Maltose 1-phosphate + Amylose(n) <=> Orthophosphate + Amylose(n+2) (R09994, EC 2.4.99.16). Catalysed by starch synthase (maltosyl-transferring): CBR64_01695.
  Starch <=> Dextrin. Starch <=> Dextrin + Maltose (R02112, EC 3.2.1.1). Catalysed by alpha-amylase: CBR64_03070; maltose alpha-D-glucosyltransferase / alpha-amylase: CBR64_01700.
  Maltodextrin <=> Maltose. Maltodextrin + H2O <=> Maltose (R11262, EC 3.2.1.1). Catalysed by alpha-amylase: CBR64_03070; maltose alpha-D-glucosyltransferase / alpha-amylase: CBR64_01700.
  Maltose <=> D-Glucose. Maltose + H2O <=> 2 D-Glucose (R00028, EC 3.2.1.20). Catalysed by alpha-glucosidase: CBR64_00195, CBR64_00220, CBR64_02705, CBR64_10615.
  Maltose <=> alpha,alpha-Trehalose (R01557, EC 5.4.99.16). Catalysed by maltose alpha-D-glucosyltransferase / alpha-amylase: CBR64_01700.
  Maltose <=> D-Glucose. Amylose + n D-Glucose <=> n Maltose (R05196, EC 2.4.1.25). Catalysed by 4-alpha-glucanotransferase: CBR64_15975.
  Maltose <=> alpha-Maltose 1-phosphate. ATP + Maltose <=> ADP + alpha-Maltose 1-phosphate (R09945, EC 2.7.1.175). Catalysed by maltokinase: CBR64_01705.
  4a-Hydroxytetrahydrobiopterin <=> Dihydrobiopterin. 4a-Hydroxytetrahydrobiopterin <=> Dihydrobiopterin + H2O (R04734, EC 4.2.1.96). Catalysed by 4a-hydroxytetrahydrobiopterin dehydratase: CBR64_01310.
  Tetrahydrobiopterin <=> 7,8-Dihydrobiopterin. Tetrahydrobiopterin + NADP+ <=> 7,8-Dihydrobiopterin + NADPH + H+ (R11765, EC 1.5.1.3). Catalysed by dihydrofolate reductase: CBR64_03560.
  Naringenin <=> Naringenin 7-O-beta-D-glucoside. Naringenin 7-O-beta-D-glucoside + H2O <=> Naringenin + beta-D-Glucose (R13081, EC 3.2.1.21). Catalysed by beta-glucosidase: CBR64_04720, CBR64_09465, CBR64_09475, CBR64_09480; beta-glucosidase: CBR64_01855, CBR64_02630, CBR64_07430.
  Tyramine <=> 4-Hydroxyphenylacetaldehyde. Tyramine + H2O + Oxygen <=> 4-Hydroxyphenylacetaldehyde + Ammonia + Hydrogen peroxide (R02382, EC 1.4.3.4). Catalysed by monoamine oxidase: CBR64_13805.
  (2R)-3-Sulfolactate <=> 3-Sulfopyruvate. (2R)-3-Sulfolactate + NADP+ <=> 3-Sulfopyruvate + NADPH + H+ (R07137, EC 1.1.1.338). Catalysed by (2R)-3-sulfolactate dehydrogenase (NADP+): CBR64_19660.
  L-2,4-Diaminobutanoate <=> 1,3-Diaminopropane. L-2,4-Diaminobutanoate <=> 1,3-Diaminopropane + CO2 (R07650, EC 4.1.1.86). Catalysed by L-2,4-diaminobutyrate decarboxylase: CBR64_18700.
  (S)-4-Hydroxymandelonitrile <=> Dhurrin. Dhurrin + H2O <=> (S)-4-Hydroxymandelonitrile + beta-D-Glucose (R10035, EC 3.2.1.21). Catalysed by beta-glucosidase: CBR64_04720, CBR64_09465, CBR64_09475, CBR64_09480; beta-glucosidase: CBR64_01855, CBR64_02630, CBR64_07430.
  Sphinganine 1-phosphate <=> Ethanolamine phosphate. Sphinganine 1-phosphate <=> Ethanolamine phosphate + Hexadecanal (R02464, EC 4.1.2.27). Catalysed by sphinganine-1-phosphate aldolase: CBR64_15625.
  Galactosylceramide <=> GM4. Galactosylceramide + N-Acetylneuraminate <=> GM4 + H2O (R04018, EC 3.2.1.18). Catalysed by sialidase-1: CBR64_08430.
  Reduced FMN <=> FMN. Reduced FMN + NADP+ <=> FMN + NADPH + H+ (R05706, EC 1.5.1.38). Catalysed by FMN reductase: CBR64_11295, CBR64_18485.
  Dopamine <=> 3,4-Dihydroxyphenylacetaldehyde. Dopamine + H2O + Oxygen <=> 3,4-Dihydroxyphenylacetaldehyde + Ammonia + Hydrogen peroxide (R04300, EC 1.4.3.4). Catalysed by monoamine oxidase: CBR64_13805.
  3-Methoxytyramine <=> 3-Methoxy-4-hydroxyphenylacetaldehyde. 3-Methoxytyramine + H2O + Oxygen <=> 3-Methoxy-4-hydroxyphenylacetaldehyde + Hydrogen peroxide + Ammonia (R04890, EC 1.4.3.4). Catalysed by monoamine oxidase: CBR64_13805.
  5-Oxoproline <=> L-Glutamate. ATP + 5-Oxoproline + 2 H2O <=> ADP + Orthophosphate + L-Glutamate (R00251, EC 3.5.2.9). Catalysed by 5-oxoprolinase (ATP-hydrolysing) subunit A: CBR64_01455.
  Propanoate <=> Propanoyl-CoA. ATP + Propanoate + CoA <=> AMP + Diphosphate + Propanoyl-CoA (R00925, EC 6.2.1.1). Catalysed by acetyl-CoA synthetase: CBR64_11690.
  Propanoate <=> Propanoyl phosphate. ATP + Propanoate <=> ADP + Propanoyl phosphate (R01353, EC 2.7.2.1). Catalysed by acetate kinase: CBR64_13855.
  D-Tagatose 6-phosphate <=> D-Tagatose 1,6-bisphosphate. D-Tagatose 6-phosphate + ATP <=> D-Tagatose 1,6-bisphosphate + ADP (R03236, EC 2.7.1.11). Catalysed by ATP-dependent phosphofructokinase / diphosphate-dependent phosphofructokinase: CBR64_19230.
  myo-Inositol 4-phosphate <=> myo-Inositol. myo-Inositol 4-phosphate + H2O <=> myo-Inositol + Orthophosphate (R01186, EC 3.1.3.25). Catalysed by myo-inositol-1(or 4)-monophosphatase: CBR64_17460, CBR64_18500.
  Glycerone <=> Glycerone phosphate. Phosphoenolpyruvate + Glycerone <=> Pyruvate + Glycerone phosphate (R01012, EC 2.7.1.121). Catalysed by phosphoenolpyruvate---glycerone phosphotransferase subunit DhaK: CBR64_16235; phosphoenolpyruvate---glycerone phosphotransferase subunit DhaL: CBR64_16240; phosphoenolpyruvate---glycerone phosphotransferase subunit DhaM: CBR64_16245.
  4-Aminobutyraldehyde <=> 4-Aminobutanoate. 4-Aminobutyraldehyde + NADP+ + H2O <=> 4-Aminobutanoate + NADPH + H+ (R01986, EC 1.2.1.3). Catalysed by aldehyde dehydrogenase (NAD+): CBR64_15200.
  4-Aminobutyraldehyde <=> 4-Aminobutanoate. 4-Aminobutyraldehyde + NAD+ + H2O <=> 4-Aminobutanoate + NADH + H+ (R02549, EC 1.2.1.3). Catalysed by aldehyde dehydrogenase (NAD+): CBR64_15200.
  L-Noradrenaline <=> 3,4-Dihydroxymandelaldehyde. L-Noradrenaline + H2O + Oxygen <=> 3,4-Dihydroxymandelaldehyde + Ammonia + Hydrogen peroxide (R02532, EC 1.4.3.4). Catalysed by monoamine oxidase: CBR64_13805.
  3,4-Dihydroxymandelaldehyde <=> L-Adrenaline. L-Adrenaline + H2O + Oxygen <=> 3,4-Dihydroxymandelaldehyde + Methylamine + Hydrogen peroxide (R02919, EC 1.4.3.4). Catalysed by monoamine oxidase: CBR64_13805.
  L-Metanephrine <=> 3-Methoxy-4-hydroxyphenylglycolaldehyde. L-Metanephrine + H2O + Oxygen <=> 3-Methoxy-4-hydroxyphenylglycolaldehyde + Hydrogen peroxide + Methylamine (R04894, EC 1.4.3.4). Catalysed by monoamine oxidase: CBR64_13805.
  3,4-Dihydroxymandelaldehyde <=> 3,4-Dihydroxyphenylethyleneglycol. 3,4-Dihydroxyphenylethyleneglycol + NAD+ <=> 3,4-Dihydroxymandelaldehyde + NADH + H+ (R04880, EC 1.1.1.1). Catalysed by acetaldehyde dehydrogenase / alcohol dehydrogenase: CBR64_01600; alcohol dehydrogenase, propanol-preferring: CBR64_16995.
  L-Normetanephrine <=> 3-Methoxy-4-hydroxyphenylglycolaldehyde. L-Normetanephrine + H2O + Oxygen <=> 3-Methoxy-4-hydroxyphenylglycolaldehyde + Ammonia + Hydrogen peroxide (R04893, EC 1.4.3.4). Catalysed by monoamine oxidase: CBR64_13805.
  L-Glutamate 5-semialdehyde <=> L-Glutamate. L-Glutamate 5-semialdehyde + NAD+ + H2O <=> L-Glutamate + NADH + H+ (R00245, EC 1.2.1.88). Catalysed by RHH-type transcriptional regulator, proline utilization regulon repressor / proline dehydrogenase / delta 1-pyrroline-5-carboxylate dehydrogenase: CBR64_02645.
  D-Galactose <=> D-Tagatose (R13545, EC 5.3.1.4). Catalysed by L-arabinose isomerase: CBR64_12820.
  UDP-L-arabinose <=> UDP-L-arabinofuranose (R09009, EC 5.4.99.9). Catalysed by UDP-galactopyranose mutase: CBR64_02405.
  Arabinan <=> L-Arabinose. Arabinan + H2O <=> Arabinan + L-Arabinose (R01762, EC 3.2.1.55). Catalysed by arabinoxylan arabinofuranohydrolase: CBR64_12860.
  Raffinose <=> Sucrose. Raffinose + H2O <=> D-Galactose + Sucrose (R01103, EC 3.2.1.22). Catalysed by alpha-galactosidase: CBR64_06720.
  Melibiose <=> D-Glucose. Melibiose + H2O <=> D-Galactose + D-Glucose (R01101, EC 3.2.1.22). Catalysed by alpha-galactosidase: CBR64_06720.
  D-Gal alpha 1->6D-Gal alpha 1->6D-Glucose <=> D-Galactose. D-Gal alpha 1->6D-Gal alpha 1->6D-Glucose + H2O <=> D-Galactose + Melibiose (R05549, EC 3.2.1.22). Catalysed by alpha-galactosidase: CBR64_06720.
  Raffinose <=> Stachyose. Stachyose + H2O <=> Raffinose + D-Galactose (R03634, EC 3.2.1.22). Catalysed by alpha-galactosidase: CBR64_06720.
  sn-Glycerol 3-phosphate <=> Glycerol. sn-Glycerol 3-phosphate + H2O <=> Glycerol + Orthophosphate (R00841, EC 3.1.3.21). Catalysed by glycerol-1-phosphatase: CBR64_17230.
  sn-Glycerol 3-phosphate <=> Glycerone phosphate. sn-Glycerol 3-phosphate + NAD+ <=> Glycerone phosphate + NADH + H+ (R00842, EC 1.1.1.94). Catalysed by glycerol-3-phosphate dehydrogenase (NAD(P)+): CBR64_00950.
  sn-Glycerol 3-phosphate <=> Glycerone phosphate. sn-Glycerol 3-phosphate + NADP+ <=> Glycerone phosphate + NADPH + H+ (R00844, EC 1.1.1.94). Catalysed by glycerol-3-phosphate dehydrogenase (NAD(P)+): CBR64_00950.
  sn-Glycerol 3-phosphate <=> Glycerol. ATP + Glycerol <=> ADP + sn-Glycerol 3-phosphate (R00847, EC 2.7.1.30). Catalysed by glycerol kinase: CBR64_12695.
  sn-Glycerol 3-phosphate <=> Glycerone phosphate. sn-Glycerol 3-phosphate + FAD <=> Glycerone phosphate + FADH2 (R00848, EC 1.1.5.3). Catalysed by glycerol-3-phosphate dehydrogenase: CBR64_12705.
  1,2-Diacyl-sn-glycerol <=> Phosphatidate. ATP + 1,2-Diacyl-sn-glycerol <=> ADP + Phosphatidate (R02240, EC 2.7.1.107). Catalysed by diacylglycerol kinase (ATP): CBR64_10420, CBR64_10770, CBR64_18525.
  N-Acetyl-D-glucosamine 6-phosphate <=> D-Glucosamine 6-phosphate. N-Acetyl-D-glucosamine 6-phosphate + H2O <=> D-Glucosamine 6-phosphate + Acetate (R02059, EC 3.5.1.25). Catalysed by N-acetylglucosamine-6-phosphate deacetylase: CBR64_01885.
  N-Acetyl-D-glucosamine 6-phosphate <=> N-Acetyl-D-mannosamine 6-phosphate (R02087, EC 5.1.3.9). Catalysed by N-acylglucosamine-6-phosphate 2-epimerase: CBR64_08490.
  Lactosylceramide <=> Globotriaosylceramide. H2O + Globotriaosylceramide <=> D-Galactose + Lactosylceramide (R05961, EC 3.2.1.22). Catalysed by alpha-galactosidase: CBR64_06720.
